Cardiolipin Biosynthesis CL(i-12:0/i-12:0/i-19:0/21:0) (SMP0376528)

Organism: Homo sapiens
Category: Metabolite Pathway / Metabolic

Summary:
Cardiolipin (CL) is an important component of the inner mitochondrial membrane where it constitutes about 20% of the total lipid composition. It is essential for the optimal function of numerous enzymes that are involved in mitochondrial energy metabolism (Wikipedia). Cardiolipin biosynthesis occurs mainly in the mitochondria, but there also exists an alternative synthesis route for CDP-diacylglycerol that takes place in the endoplasmic reticulum. This second route may supplement this pathway. All membrane-localized enzymes are coloured dark green in the image. First, dihydroxyacetone phosphate (or glycerone phosphate) from glycolysis is used by the cytosolic enzyme glycerol-3-phosphate dehydrogenase [NAD(+)] to synthesize sn-glycerol 3-phosphate. Second, the mitochondrial outer membrane enzyme glycerol-3-phosphate acyltransferase esterifies an acyl-group to the sn-1 position of sn-glycerol 3-phosphate to form 1-acyl-sn-glycerol 3-phosphate (lysophosphatidic acid or LPA). Third, the enzyme 1-acyl-sn-glycerol-3-phosphate acyltransferase converts LPA into phosphatidic acid (PA or 1,2-diacyl-sn-glycerol 3-phosphate) by esterifying an acyl-group to the sn-2 position of the glycerol backbone. PA is then transferred to the inner mitochondrial membrane to continue cardiolipin synthesis. Fourth, magnesium-dependent phosphatidate cytidylyltransferase catalyzes the conversion of PA into CDP-diacylglycerol. Fifth, CDP-diacylglycerol--glycerol-3-phosphate 3-phosphatidyltransferase synthesizes phosphatidylglycerophosphate (PGP). Sixth, phosphatidylglycerophosphatase and protein-tyrosine phosphatase dephosphorylates PGP to form phosphatidylglycerol (PG). Last, cardiolipin synthase catalyzes the synthesis of cardiolipin by transferring a phosphatidyl group from a second CDP-diacylglycerol to PG. It requires a divalent metal cation cofactor.

Proteins:
Glycerol-3-phosphate dehydrogenase [NAD(+)], cytoplasmic (GPD1, P21695); 1-Acyl-sn-glycerol-3-phosphate acyltransferase epsilon (AGPAT5, Q9NUQ2); Phosphatidate cytidylyltransferase 2 (CDS2, O95674); CDP-diacylglycerol--glycerol-3-phosphate 3-phosphatidyltransferase, mitochondrial (PGS1, Q32NB8); Phosphatidylglycerophosphatase and protein-tyrosine phosphatase 1 (PTPMT1, Q8WUK0); Cardiolipin synthase (CRLS1, Q9UJA2); Glycerol-3-phosphate acyltransferase

Genes in the diagram:
GPAM

Metabolites:
CDP-DG(i-12:0/i-12:0); Coenzyme A; Cytidine monophosphate; Cytidine triphosphate; Dihydroxyacetone phosphate; Glycerol 3-phosphate; Hydrogen Ion; Isododecanoyl-CoA; LysoPA(i-12:0/0:0); NAD; NADH; PA(i-12:0/i-12:0); PG(16:0/16:0); PGP(i-12:0/i-12:0); Phosphate; Pyrophosphate; Water

Reactions among these elements:
1. Dihydroxyacetone phosphate + NADH => Glycerol 3-phosphate + NAD; catalyst: Glycerol-3-phosphate dehydrogenase [NAD(+)], cytoplasmic (GPD1)
2. Isododecanoyl-CoA + Glycerol 3-phosphate => Coenzyme A + LysoPA(i-12:0/0:0); catalyst: Glycerol-3-phosphate acyltransferase (GPAM)
3. LysoPA(i-12:0/0:0) + Isododecanoyl-CoA => PA(i-12:0/i-12:0) + Coenzyme A; catalyst: 1-Acyl-sn-glycerol-3-phosphate acyltransferase epsilon (AGPAT5)
4. Cytidine triphosphate + PA(i-12:0/i-12:0) => Pyrophosphate + CDP-DG(i-12:0/i-12:0); catalyst: Phosphatidate cytidylyltransferase 2 (CDS2)
5. CDP-DG(i-12:0/i-12:0) + Glycerol 3-phosphate => PGP(i-12:0/i-12:0) + Cytidine monophosphate; catalyst: CDP-diacylglycerol--glycerol-3-phosphate 3-phosphatidyltransferase, mitochondrial (PGS1)

References:
PMID 16678169, PMID 21173190, PMID 22409430, PMID 16460752, PMID 24549054, PMID 7772607, PMID 14702039, PMID 17974005